AGORA2 Enterococcus faecium UC7251: Reactions with no subsystem
Organism: Enterococcus faecium UC7251
9 reactions and 14 genes.

1. ATP synthase (four protons for one ATP), EC 3.6.3.14
   ADP [cytosol] + 4 H+ [extracellular space] + phosphate [cytosol] => ATP [cytosol] + H2O [cytosol] + 3 H+ [cytosol]
   Genes: unknown gene and L234_RS12635 and L234_RS12615 and unknown genes and L234_RS12625 and unknown gene and L234_RS12630 and L234_RS12620

2. Fe2 NAD oxidoreductase
   2 Fe2+ + H+ + NAD+ <=> 2 Fe3+ + NADH  (cytosol)
   Genes: L234_RS01280 or L234_RS05565 or L234_RS09010

3. bio1
   0.0079397 10-Formyltetrahydrofolate + 0.0079397 2-Demethylmenaquinone 8 + 0.0079397 5-Methyltetrahydrofolate + 0.0079397 acyl carrier protein + 0.0018061 Peptidoglycan polymer (n subunits) + 0.0079397 Adenosylcobalamin + 0.0018061 Anteisoheptadecanoyllipoteichoic acid (n=24), linked, unsubstituted + 0.0018061 Anteisoheptadecanoyllipoteichoic acid (n=24), linked, N-acetyl-D-glucosamine + 0.0018061 Anteisoheptadecanoyllipoteichoic acid (n=24), linked, D-alanine substituted + 0.0018061 Anteisoheptadecanoyllipoteichoic acid (n=24), linked, glucose substituted + 0.26756 L-alanine + 0.0079397 S-Adenosyl-L-methionine + 0.1934 L-arginine + 0.14833 L-asparagine + 0.14833 L-aspartate + 41.2914 ATP + 0.0079397 calcium(2+) + 0.0079397 Chloride + 0.0085871 cardiolipin (tetraoctadecanoyl, n-C18:0) + 0.0085871 cardiolipin (14-methyl-hexadecanoyl, anteiso-C17) + 0.0085871 cardiolipin (15-methyl-hexadecanoyl, iso-C17) + 0.0079397 CoA + 0.0079397 Co2+ + 0.026124 CTP + 0.0079397 Cu2+ + 0.056954 L-cysteine + 0.016691 dATP + 0.010186 dCTP + 0.010186 dGTP + DNA replication + 0.016691 dTTP + 0.0079397 FAD + 0.0079397 Fe2+ + 0.0079397 Fe3+ + 0.261 L-glutamine + 0.261 L-glutamate + 0.40933 Glycine + 0.0018061 glycerol teichoic acid (n=45), linked, unsubstituted + 0.0018061 glycerol teichoic acid (n=45), linked, D-ala substituted + 0.0018061 glycerol teichoic acid (n=45), linked, glucose substituted + 0.0079397 Reduced glutathione + 0.042403 GTP + 41.257 H+ + 0.081948 L-histidine + 0.0018061 Isoheptadecanoyllipoteichoic acid (n=24), linked, unsubstituted + 0.0018061 Isoheptadecanoyllipoteichoic acid (n=24), linked, N-acetyl-D-glucosamine + 0.0018061 Isoheptadecanoyllipoteichoic acid (n=24), linked, D-alanine substituted + 0.0018061 Isoheptadecanoyllipoteichoic acid (n=24), linked, glucose substituted + 0.27043 L-isoleucine + 0.0079397 potassium + 0.34746 L-leucine + 0.3237 L-lysine + 0.1135 L-methionine + 0.0079397 magnesium + 0.0079397 Mn2+ + 0.0079397 Menaquinone 8 + 0.0079397 NAD+ + 0.0079397 NADP+ + 0.0085871 phosphatidylethanolamine (dioctadecanoyl, n-C18:0) + 0.0085871 Phosphatidylethanolamine (14-methyl-hexadecanoyl, anteiso-C17) + 0.0085871 Phosphatidylethanolamine (15-methyl-hexadecanoyl, iso-C17) + 0.0085871 Phosphatidylglycerol (dioctadecanoyl, n-C18:0) + 0.0085871 Phosphatidylglycerol (14-methyl-hexadecanoyl, anteiso-C17) + 0.0085871 Phosphatidylglycerol (15-methyl-hexadecanoyl, iso-C17) + 0.17619 L-phenylalanine + 0.0079397 Protoheme + 0.16103 L-proline + Protein biosynthesis + 0.0079397 Putrescine + 0.0079397 Pyridoxal 5-phosphate + 0.0079397 Ubiquinone-8 + 0.0079397 Riboflavin + RNA transcription + 0.21675 L-serine + 0.0079397 Siroheme + 0.0079397 sulfate + 0.0079397 Spermidine + 0.0018061 Stearoyllipoteichoic acid (n=24), linked, unsubstituted + 0.0018061 Stearoyllipoteichoic acid (n=24), linked, N-acetyl-D-glucosamine + 0.0018061 Stearoyllipoteichoic acid (n=24), linked, D-alanine substituted + 0.0018061 Stearoyllipoteichoic acid (n=24), linked, glucose substituted + 0.0018061 minor teichoic acid (acetylgalactosamine glucose phosphate, n=30) + 0.0079397 5,6,7,8-Tetrahydrofolate + 0.0079397 Thiamine diphosphate + 0.18684 L-threonine + 0.054496 L-tryptophan + 0.11104 L-tyrosine + 0.0018061 Undecaprenyl diphosphate + 0.028225 UTP + 0.30772 L-valine + 0.0079397 Zinc => 0.0072242 Peptidoglycan polymer (n-1 subunits) + 41.257 ADP + 0.0079397 apoprotein + Produced biomass + 0.0079397 Cobinamide + 0.0079397 5,6-Dimethylbenzimidazole + 45.354 H2O + 41.2491 phosphate + 0.1849 Diphosphate  (cytosol)

4. flavin reductase (NAD), EC 1.5.1.36, 1.5.1.41
   H+ + NADH + Riboflavin => NAD+ + Reduced riboflavin  (cytosol)
   Genes: L234_RS02050

5. frdo, EC 1.18.1.2
   Reduced ferredoxin + NADP+ => Oxidized ferredoxin + H+ + NADPH  (cytosol)
   Genes: WP_002296073.1

6. NADH dehydrogenase (menaquinone-8 & 0 protons), EC 1.6.5.3
   H+ + Menaquinone 8 + NADH => Menaquinol 8 + NAD+  (cytosol)
   Genes: E6A31_RS06170 or WP_002307820.1

7. NADH dehydrogenase (ubiquinone-8 ), EC 1.6.5.3
   H+ + NADH + Ubiquinone-8 => NAD+ + Ubiquinol-8  (cytosol)
   Genes: WP_002307820.1 or E6A31_RS06170

8. NADH dehydrogenase (demethylmenaquinone-8 & 0 protons), EC 1.6.5.3
   2-Demethylmenaquinone 8 + H+ + NADH => 2-Demethylmenaquinol 8 + NAD+  (cytosol)
   Genes: E6A31_RS06170 or WP_002307820.1

9. sn-glycerol 3-phosphate:quinone oxidoreductase
   Glycerol 3-phosphate + Chinone <=> Dihydroxyacetone phosphate + Hydroquinone  (cytosol)
   Genes: E6A31_RS10220 or E6A31_RS08890

Genes: L234_RS12635, L234_RS12615, L234_RS12625, L234_RS12630, L234_RS12620, L234_RS01280, L234_RS05565, L234_RS09010, L234_RS02050, WP_002296073.1, E6A31_RS06170, WP_002307820.1, E6A31_RS10220, E6A31_RS08890